AGORA2 Escherichia coli FRIK1997: Reactions with no subsystem
Organism: Escherichia coli FRIK1997
39 reactions and 21 genes.

1. ATP synthase (four protons for one ATP), periplasmatic (ATPS4pp)
   ADP [cytosol] + 4 H+ [periplasm] + phosphate [cytosol] -> ATP [cytosol] + H2O [cytosol] + 3 H+ [cytosol]

2. cytochrome oxidase bd (ubiquinol-8: 2 protons), periplasmatic (CYTBDpp)
   2 H+ [cytosol] + 0.5 O2 [cytosol] + Ubiquinol-8 [cytosol] -> H2O [cytosol] + 2 H+ [periplasm] + Ubiquinone-8 [cytosol]

3. formate dehydrogenase (quinone-8: 2 protons), periplasmatic (FDH2pp)
   Formate [cytosol] + 3 H+ [cytosol] + Ubiquinone-8 [cytosol] -> CO2 [cytosol] + 2 H+ [periplasm] + Ubiquinol-8 [cytosol]

4. FMNH2-dependent monooxygenase (FDMO), EC 1.14.14.5
   Reduced FMN + Isethionic acid + O2 -> FMN + glycolaldehyde + H2O + H+ + Sulfite  (cytosol)
   Genes: WP_000055981.1 or BC48_RS06220

5. FMNH2-dependent monooxygenase (methanesulfonate) (FDMO2), EC 1.14.14.34, 1.14.14.5, 1.14.14.
   Reduced FMN + methanesulfonate + O2 -> formaldehyde + FMN + H2O + H+ + Sulfite  (cytosol)
   Genes: BC48_RS06220 or WP_000055981.1

6. FMNH2-dependent monooxygenase (ethanesulfonate) (FDMO3)
   ethanesulfonate + Reduced FMN + O2 -> Acetaldehyde + FMN + H2O + H+ + Sulfite  (cytosol)
   Genes: WP_000055981.1 or BC48_RS06220

7. FMNH2-dependent monooxygenase (butanesulfonate) (FDMO4), EC 1.14.14.5
   butanesulfonate + Reduced FMN + O2 -> Butanal + FMN + H2O + H+ + Sulfite  (cytosol)
   Genes: WP_000055981.1 or BC48_RS06220

8. FMN-dependent monooxygenase (hexanesulfonate) (FDMO5)
   Reduced FMN + hexanesulfonate + O2 -> FMN + H2O + H+ + hexanal + Sulfite  (cytosol)
   Genes: BC48_RS06220 or WP_000055981.1

9. FMNH2-dependent monooxygenase (sulfoacetate) (FDMO6)
   Reduced FMN + O2 + sulfoacetate -> FMN + glyoxylate + H2O + H+ + Sulfite  (cytosol)
   Genes: BC48_RS06220 or WP_000055981.1

10. Fe2 NAD oxidoreductase (FE2DH)
   2 Fe2+ + H+ + NAD+ <-> 2 Fe3+ + NADH  (cytosol)
   Genes: BC48_RS05510

11. bio1
   0.0030965 10-Formyltetrahydrofolate + 0.0030965 2-Demethylmenaquinone 8 + 0.0030965 5-Methyltetrahydrofolate + 0.0030965 acyl carrier protein + 0.025011 Peptidoglycan polymer (n subunits) + 0.0030965 Adenosylcobalamin + 0.42793 L-alanine + 0.0030965 S-Adenosyl-L-methionine + 0.2467 L-arginine + 0.20083 L-asparagine + 0.20083 L-aspartate + 40.1102 ATP + 0.0030965 calcium(2+) + 0.0030965 Chloride + 0.010648 cardiolipin (tetraoctadecanoyl, n-C18:0) + 0.010648 cardiolipin (14-methyl-hexadecanoyl, anteiso-C17) + 0.010648 cardiolipin (15-methyl-hexadecanoyl, iso-C17) + 0.0030965 CoA + 0.0030965 Co2+ + 0.025011 core oligosaccharide lipid A + 0.084104 CTP + 0.0030965 Cu2+ + 0.076147 L-cysteine + 0.015925 dATP + 0.016117 dCTP + 0.016117 dGTP + DNA replication + 0.02504 dTDP-L-rhamnose + 0.015925 dTTP + 0.0030965 FAD + 0.0030965 Fe2+ + 0.0030965 Fe3+ + 0.21909 L-glutamine + 0.21909 L-glutamate + 0.50987 Glycine + 0.0030965 Reduced glutathione + 0.13541 GTP + 35.5403 H2O + 0.079264 L-histidine + 0.2418 L-isoleucine + 0.0030965 potassium + 0.02504 KDO(2)-lipid IV(A) with laurate + 0.37539 L-leucine + 0.28544 L-lysine + 0.1278 L-methionine + 0.0030965 magnesium + 0.0030965 Mn2+ + 0.0030965 Menaquinone 8 + 0.0030965 NAD+ + 0.0030965 NADP+ + 0.010648 phosphatidylethanolamine (dioctadecanoyl, n-C18:0) + 0.010648 Phosphatidylethanolamine (14-methyl-hexadecanoyl, anteiso-C17) + 0.010648 Phosphatidylethanolamine (15-methyl-hexadecanoyl, iso-C17) + 0.010648 Phosphatidylglycerol (dioctadecanoyl, n-C18:0) + 0.010648 Phosphatidylglycerol (14-methyl-hexadecanoyl, anteiso-C17) + 0.010648 Phosphatidylglycerol (15-methyl-hexadecanoyl, iso-C17) + 0.15452 L-phenylalanine + 0.0030965 Protoheme + 0.18435 L-proline + Protein biosynthesis + 0.0030965 Putrescine + 0.0030965 Pyridoxal 5-phosphate + 0.0030965 Ubiquinone-8 + 0.0030965 Riboflavin + RNA transcription + 0.17946 L-serine + 0.0030965 Siroheme + 0.0030965 sulfate + 0.0030965 Spermidine + 0.0030965 5,6,7,8-Tetrahydrofolate + 0.0030965 Thiamine diphosphate + 0.21107 L-threonine + 0.047202 L-tryptophan + 0.12068 L-tyrosine + 0.025011 Undecaprenyl diphosphate + 0.090832 UTP + 0.35223 L-valine + 0.0030965 Zinc -> 0.025011 Peptidoglycan polymer (n-1 subunits) + 40 ADP + 0.0030965 apoprotein + Produced biomass + 0.0030965 Cobinamide + 0.0030965 5,6-Dimethylbenzimidazole + 40 H+ + 39.9969 phosphate + 0.4846 Diphosphate  (cytosol)

12. flavin reductase (NAD) (FLVRx), EC 1.5.1.36, 1.5.1.41
   H+ + NADH + Riboflavin -> NAD+ + Reduced riboflavin  (cytosol)
   Genes: BC48_RS03785

13. frdo (FRDO), EC 1.18.1.2
   Reduced ferredoxin + NADP+ -> Oxidized ferredoxin + H+ + NADPH  (cytosol)
   Genes: WP_000796310.1 or WP_001287046.1 or BC48_RS26480

14. hydrogen:ferredoxin oxidoreductase (HYD4), EC 1.12.7.2
   Reduced ferredoxin -> Oxidized ferredoxin + Hydrogen  (cytosol)

15. hydrogenase (ubiquinone-8: 2 protons), periplasmatic (HYD1pp)
   Hydrogen [cytosol] + 2 H+ [cytosol] + Ubiquinone-8 [cytosol] -> 2 H+ [periplasm] + Ubiquinol-8 [cytosol]

16. Hydrogenase (menaquinone8: 2 protons), periplasmatic (HYD2pp)
   Hydrogen [cytosol] + 2 H+ [cytosol] + Menaquinone 8 [cytosol] -> 2 H+ [periplasm] + Menaquinol 8 [cytosol]

17. Cytochrome oxidase, proton pump (Menaquinol), periplasmatic (CYOmqpp)
   4 H+ [cytosol] + Menaquinol 8 [cytosol] + 0.5 O2 [cytosol] -> H2O [cytosol] + 4 H+ [periplasm] + Menaquinone 8 [cytosol]

18. NADH dehydrogenase (menaquinone-8 & 0 protons) (NADH10), EC 1.6.5.3
   H+ + Menaquinone 8 + NADH -> Menaquinol 8 + NAD+  (cytosol)
   Genes: WP_001301763.1 or BC48_RS08480

19. cytochrome oxidase bd (menaquinol-8: 2 protons), periplasmatic (CYTBD2pp)
   2 H+ [cytosol] + Menaquinol 8 [cytosol] + 0.5 O2 [cytosol] -> H2O [cytosol] + 2 H+ [periplasm] + Menaquinone 8 [cytosol]

20. Dimethyl sulfoxide reductase (Menaquinol 8) (DMSOR1), EC 1.8.5.3
   Dimethyl sulfoxide + Menaquinol 8 -> Dimethyl sulfide + H2O + Menaquinone 8  (cytosol)
   Genes: (BC48_RS18635 or BC48_RS06020) and (BC48_RS18630 or BC48_RS06025) and (BC48_RS18625 or BC48_RS06030)

21. Dimethyl sulfoxide reductase (Menaquinol), periplasmatic (DMSORmqpp)
   Dimethyl sulfoxide [periplasm] + Menaquinol 8 [cytosol] -> Dimethyl sulfide [periplasm] + H2O [periplasm] + Menaquinone 8 [cytosol]

22. Ammonia-forming cytochrome c nitrite reductase, periplasmic (Menaquinol), periplasmatic (NO2rPmqpp)
   2 H+ [periplasm] + 3 Menaquinol 8 [cytosol] + Nitrite [periplasm] -> 2 H2O [periplasm] + 3 Menaquinone 8 [cytosol] + Ammonium [periplasm]

23. Nitrate reductase (Menaquinol-8), periplasmatic (NO3R2pp)
   2 H+ [cytosol] + Menaquinol 8 [cytosol] + Nitrate [cytosol] -> H2O [cytosol] + 2 H+ [periplasm] + Menaquinone 8 [cytosol] + Nitrite [cytosol]

24. Cytochrome c nitrite reductase (NTRIR5), EC 1.7.2.2
   6 Ferricytochrome c + 2 H2O + Ammonium <-> 6 Ferrocytochrome C + 8 H+ + Nitrite  (cytosol)
   Genes: BC48_RS27290

25. Respiratory nitrate reductase, periplasmic (Menaquinol), periplasmatic (NO3rPmqpp)
   Menaquinol 8 [cytosol] + Nitrate [periplasm] -> H2O [periplasm] + Menaquinone 8 [cytosol] + Nitrite [periplasm]

26. Ammonia-forming cytochrome c nitrite reductase, periplasmic (Ubiquinol), periplasmatic (NO2rPuqpp)
   2 H+ [periplasm] + Nitrite [periplasm] + 3 Ubiquinol-8 [cytosol] -> 2 H2O [periplasm] + Ammonium [periplasm] + 3 Ubiquinone-8 [cytosol]

27. Trimethylamine N-oxide reductase (menaquinol 8) (TMAOR1), EC 1.6.6.9
   H+ + Menaquinol 8 + Trimethylamine N-oxide -> H2O + Menaquinone 8 + trimethylamine  (cytosol)
   Genes: (BC48_RS18630 or BC48_RS06025) and (BC48_RS06030 or BC48_RS18625) and (BC48_RS18635 or BC48_RS06020)

28. Trimethylamine N-oxide reductase menaquinol 8 (extracellular) irreversible, periplasmatic (TMAOR1epp)
   H+ [periplasm] + Menaquinol 8 [cytosol] + Trimethylamine N-oxide [periplasm] -> H2O [periplasm] + Menaquinone 8 [cytosol] + trimethylamine [periplasm]

29. Trimethylamine N-oxide reductase demethylmenaquinol 8 (extracellular), periplasmatic (TMAOR2epp)
   2-Demethylmenaquinol 8 [cytosol] + H+ [periplasm] + Trimethylamine N-oxide [periplasm] <-> 2-Demethylmenaquinone 8 [cytosol] + H2O [periplasm] + trimethylamine [periplasm]

30. Hydrogenase (Demethylmenaquinone-8: 2 protons) (HYD3), EC 1.12.99.6
   2-Demethylmenaquinone 8 + Hydrogen -> 2-Demethylmenaquinol 8  (cytosol)
   Genes: (BC48_RS07005 or BC48_RS21175) and (BC48_RS07000 or BC48_RS21190)

31. Dimethyl sulfoxide reductase (Demethylmenaquinol 8) (DMSOR2), EC 1.8.5.3
   2-Demethylmenaquinol 8 + Dimethyl sulfoxide -> 2-Demethylmenaquinone 8 + Dimethyl sulfide + H2O  (cytosol)
   Genes: (BC48_RS06025 or BC48_RS18630) and (BC48_RS18625 or BC48_RS06030) and (BC48_RS18635 or BC48_RS06020)

32. NADH dehydrogenase (demethylmenaquinone-8 & 0 protons) (NADH9), EC 1.6.5.3
   2-Demethylmenaquinone 8 + H+ + NADH -> 2-Demethylmenaquinol 8 + NAD+  (cytosol)
   Genes: WP_001301763.1 or BC48_RS08480

33. Dimethyl sulfoxide reductase (2-demethylmenaquinone), periplasmatic (DMSORdmqpp)
   2-Demethylmenaquinol 8 [cytosol] + Dimethyl sulfoxide [periplasm] -> 2-Demethylmenaquinone 8 [cytosol] + Dimethyl sulfide [periplasm] + H2O [periplasm]

34. Trimethylamine N-oxide reductase (demethylmenaquinol 8) (TMAOR2), EC 1.6.6.9
   2-Demethylmenaquinol 8 + H+ + Trimethylamine N-oxide -> 2-Demethylmenaquinone 8 + H2O + trimethylamine  (cytosol)
   Genes: (BC48_RS18625 or BC48_RS06030) and (BC48_RS18630 or BC48_RS06025) and (BC48_RS18635 or BC48_RS06020)

35. NADH dehydrogenase (ubiquinone-8 ) (NADH5), EC 1.6.5.3
   H+ + NADH + Ubiquinone-8 -> NAD+ + Ubiquinol-8  (cytosol)
   Genes: WP_001301763.1 or BC48_RS08480

36. NADH dehydrogenase (ubiquinone-8 & 3.5 protons), periplasmatic (NADH6pp)
   4.5 H+ [cytosol] + NADH [cytosol] + Ubiquinone-8 [cytosol] -> 3.5 H+ [periplasm] + NAD+ [cytosol] + Ubiquinol-8 [cytosol]

37. Nitrate reductase (Ubiquinol-8), periplasmatic (NO3R1pp)
   2 H+ [cytosol] + Nitrate [cytosol] + Ubiquinol-8 [cytosol] -> H2O [cytosol] + 2 H+ [periplasm] + Nitrite [cytosol] + Ubiquinone-8 [cytosol]

38. Respiratory nitrate reductase, periplasmic (Ubiquinol), periplasmatic (NO3rPuqpp)
   Nitrate [periplasm] + Ubiquinol-8 [cytosol] -> H2O [periplasm] + Nitrite [periplasm] + Ubiquinone-8 [cytosol]

39. sn-glycerol 3-phosphate:quinone oxidoreductase (SNG3PQOR)
   Glycerol 3-phosphate + Chinone <-> Dihydroxyacetone phosphate + Hydroquinone  (cytosol)
   Genes: WP_000448121.1